Peptidoglycan biosynthesis in an organism or community that the file does not name
Subsystem of Cyanothece_SEED_model (vivarium-collective/cdFBA), a genome-scale metabolic model of an organism or community that the file does not name. It holds 7 reactions and 6 genes.
The model file names no subsystems; reactions are grouped by the subsystem or pathway that their identifiers have in BiGG, VMH, KEGG or MetaCyc, so a group may be only a fragment of its pathway.

- H2O + Bactoprenyl diphosphate → Phosphate + H+ + Undecaprenylphosphate in the cytosol_0. Undecaprenyl-diphosphate phosphohydrolase (EC 3.6.1.27), encoded by fig_FEK30_RS05365.
- Undecaprenylphosphate + UDPMurAc(oyl-L-Ala-D-gamma-Glu-L-Lys-D-Ala-D-Ala) ⇌ UMP + MurAc(oyl-L-Ala-D-gamma-Glu-L-Lys-D-Ala-D-Ala)-diphospho- undecaprenol in the cytosol_0. UDPMurAcoyl L Ala D gamma Glu L Lys D Ala D Ala undecaprenyl phosphate phospho N acetylmuramoyl pentapeptide transferase (EC 2.7.8.13), encoded by fig_FEK30_RS12320.
- Undecaprenylphosphate + UDP-N-acetylmuramoyl-L-alanyl-D-glutamyl-6-carboxy-L-lysyl-D-alanyl- D-alanine ⇌ UMP + Undecaprenyl-diphospho-N-acetylmuramoyl-L-alanyl-D-glutamyl-meso-2-6-diaminopimeloyl-D-alanyl-D-alanine in the cytosol_0. UDP N acetylmuramoyl L alanyl gamma D glutamyl meso 2 6 diaminopimeloyl D alanyl D alanine undecaprenyl phosphate phospho N acetylmuramoyl pentapeptide transferase (EC 2.7.8.13), encoded by fig_FEK30_RS12320.
- UDP-N-acetylglucosamine + Undecaprenyl-diphospho-N-acetylmuramoyl-L-alanyl-D-glutamyl-meso-2-6-diaminopimeloyl-D-alanyl-D-alanine ⇌ UDP + Undecaprenyl-diphospho-N-acetylmuramoyl--N-acetylglucosamine-L-ala-D-glu-meso-2-6-diaminopimeloyl-D-ala-D-ala in the cytosol_0. UDP N acetyl D glucosamine undecaprenyl diphospho N acetylmuramoyl L alanyl gamma D glutamyl meso 2 6 diaminopimeloyl D alanyl D alanine 4 beta N acetylglucosaminlytransferase (EC 2.4.1.227), encoded by fig_FEK30_RS12320.
- UDP-N-acetylglucosamine + MurAc(oyl-L-Ala-D-gamma-Glu-L-Lys-D-Ala-D-Ala)-diphospho- undecaprenol ⇌ UDP + Undecaprenyl-diphospho-N-acetylmuramoyl-(N-acetylglucosamine)-L-alanyl-gamma-D-glutamyl-L-lysyl-D-alanyl-D-alanine in the cytosol_0. UDP N acetyl D glucosamine N acetyl alpha D muramyloyl L Ala gamma D Glu L Lys D Ala D Ala diphosphoundecaprenol 4 beta N acetylglucosaminlytransferase (EC 2.4.1.227), encoded by fig_FEK30_RS02575.
- ATP + NH3 + Undecaprenyl-diphospho-N-acetylmuramoyl-(N-acetylglucosamine)-L-alanyl-gamma-D-glutamyl-L-lysyl-D-alanyl-D-alanine → ADP + Phosphate + H+ + Undecaprenyl-diphospho-N-acetylmuramoyl-(N-acetylglucosamine)-L-alanyl-D-isoglutaminyl-L-lysyl-D-alanyl-D-alanine in the cytosol_0. Undecaprenyl diphospho N acetylmuramoyl N acetylglucosamine L alanyl gamma D glutamyl L lysyl D alanyl D alanine ammonia ligase ADP forming (EC 6.3.1.2), encoded by fig_FEK30_RS05300.
- N-Acetylmuramoyl-Ala + H2O ⇌ N-Acetyl-D-muramoate + L-Alanine in the cytosol_0. N Acetylmuramoyl Ala amidohydrolase (EC 3.5.1.28), encoded by fig_FEK30_RS06975 or fig_FEK30_RS07010.

Genes: fig_FEK30_RS12320, fig_FEK30_RS05300, fig_FEK30_RS02575, fig_FEK30_RS05365, fig_FEK30_RS06975, fig_FEK30_RS07010